model1 (rafaefarrukh/BSc_Thesis): PHAs Metabolism
Organism: an organism or community that the file does not name
3 reactions and 1 gene.
The model file names no subsystems; reactions are grouped by the subsystem or pathway that their identifiers have in BiGG, VMH, KEGG or MetaCyc, so a group may be only a fragment of its pathway.

- (R)-Hydroxyhexanoyl-CoA ⇌ H2O + Trans-Hex-2-enoyl-CoA in the cytosol. 3 hydroxyacyl Coa dehydratase   3R  3 hydroxyhexanoyl CoA, encoded by MPDKNC_02897.
- 3-Oxooctanoyl-CoA + H+ + NADPH ⇌ (R)-Hydroxyoctanoyl-CoA + NADP+ in the cytosol. 3R  3 Hydroxyacyl CoANADP oxidoreductase (EC 1.1.1.36), no gene assigned.
- (R)-Hydroxyoctanoyl-CoA ⇌ H2O + Trans-Oct-2-enoyl-CoA in the cytosol. 3 hydroxyacyl Coa dehydratase   3R  3 hydroxyoctanoyl CoA, encoded by MPDKNC_02897.